One subsystem of Lactobacillus helveticus strain UC1156 (Tjmoutinho/Lactobacillus), a genome-scale metabolic model of Lactobacillus helveticus: 6 reactions and 1 gene.
The model file names no subsystems; reactions are grouped by the subsystem or pathway that their identifiers have in BiGG, VMH, KEGG or MetaCyc, so a group may be only a fragment of its pathway.

reaction | equation | compartment | EC | gene rule | PMID
Hexanoyl-CoA:acetyl-CoA C-acyltransferase | Acetyl-CoA + Hexanoyl-CoA <=> CoA + 3-Oxooctanoyl-CoA | cytosol | 2.3.1.16 | 1587__SBML_DOTVSBML_DOT__peg_._1095 | -
Octanoyl-CoA:acetyl-CoA C-acyltransferase | Acetyl-CoA + Octanoyl-CoA <=> CoA + 3-Oxodecanoyl-CoA | cytosol | 2.3.1.16 | 1587__SBML_DOTVSBML_DOT__peg_._1095 | -
myristoyl-CoA:acetylCoA C-myristoyltransferase | Acetyl-CoA + Myristoyl-CoA <=> CoA + 3-Oxopalmitoyl-CoA | cytosol | 2.3.1.155, 2.3.1.16 | 1587__SBML_DOTVSBML_DOT__peg_._1095 | -
Decanoyl-CoA:acetyl-CoA C-acyltransferase | Acetyl-CoA + Decanoyl-CoA <=> CoA + 3-Oxododecanoyl-CoA | cytosol | 2.3.1.16 | 1587__SBML_DOTVSBML_DOT__peg_._1095 | -
butanoyl-CoA:acetyl-CoA C-butanoyltransferase | Acetyl-CoA + Butyryl-CoA <=> CoA + 3-Oxohexanoyl-CoA | cytosol | 2.3.1.16, 2.3.1.9 | 1587__SBML_DOTVSBML_DOT__peg_._1095 or 1587__SBML_DOTVSBML_DOT__peg_._1095 | -
Lauroyl-CoA:acetyl-CoA C-acyltransferase | Acetyl-CoA + Lauroyl-CoA <=> CoA + 3-Oxotetradecanoyl-CoA | cytosol | 2.3.1.16 | 1587__SBML_DOTVSBML_DOT__peg_._1095 | -

Subsystem: Fatty acid elongation